One subsystem of EMBL GEMs Rhodopseudomonas palustris BisB18, a genome-scale metabolic model of Rhodopseudomonas palustris BisB18: 11 reactions and 8 genes.
The model file names no subsystems; reactions are grouped by the subsystem or pathway that their identifiers have in BiGG, VMH, KEGG or MetaCyc, so a group may be only a fragment of its pathway.

reaction | equation | compartment | EC | gene rule | PMID
Murein D,D-carboxypeptidase (murein5p3p) (periplasm) | H2O + Two linked disacharide pentapeptide and tripeptide murein units (uncrosslinked, middle of chain) -> D-Alanine + Two linked disacharide tetrapeptide and tripeptide murein units (uncrosslinked, middle of chain) | periplasm | 3.4.16.4 | WP_011473147.1 or WP_011473758.1 | -
Murein polymerizing transglycosylase | 2 Undecaprenyl-diphospho-N-acetylmuramoyl-(N-acetylglucosamine)-L-ala-D-glu-meso-2,6-diaminopimeloyl-D-ala-D-ala [cytosol] -> 2 H+ [cytosol] + 2 Undecaprenyl diphosphate [cytosol] + Two linked disacharide pentapeptide murein units (uncrosslinked, middle of chain) [periplasm] | several | - | WP_011470936.1 or WP_011472641.1 or WP_011472990.1 or WP_011473296.1 or (WP_011471903.1 and WP_011472990.1) | -
Murein crosslinking transpeptidase 1A:(A2pm->D-ala) (periplasm) | Two linked disacharide pentapeptide murein units (uncrosslinked, middle of chain) -> D-Alanine + Two disacharide linked murein units, pentapeptide crosslinked tetrapeptide (A2pm->D-ala) (middle of chain) | periplasm | - | - | -
Murein D,D-carboxypeptidase (murein5px4p) (periplasm) | H2O + Two disacharide linked murein units, pentapeptide crosslinked tetrapeptide (A2pm->D-ala) (middle of chain) -> D-Alanine + Two disacharide linked murein units, tetrapeptide corsslinked tetrapeptide (A2pm->D-ala) (middle of chain) | periplasm | 3.4.16.4 | WP_011473147.1 or WP_011473758.1 | -
Murein crosslinking transpeptidase 1B:(A2pm->A2pm) (periplasm) | Two linked disacharide pentapeptide murein units (uncrosslinked, middle of chain) -> D-Alanyl-D-alanine + Two disacharide linked murein units, pentapeptide corsslinked tripeptide (A2pm->A2pm) (middle of chain) | periplasm | - | - | -
Murein L,D-carboxypeptidase (murein5px3p) (periplasm) | H2O + Two disacharide linked murein units, pentapeptide corsslinked tripeptide (A2pm->A2pm) (middle of chain) -> D-Alanyl-D-alanine + Two disacharide linked murein units, tripeptide crosslinked tripeptide (A2pm->A2pm) (middle of chain) | periplasm | 3.4.17.13 | - | -
Murein D,D-carboxypeptidase (murein5p5p) (periplasm) | H2O + Two linked disacharide pentapeptide murein units (uncrosslinked, middle of chain) -> D-Alanine + Two linked disacharide pentapeptide and tetrapeptide murein units (uncrosslinked, middle of chain) | periplasm | 3.4.16.4 | WP_011473147.1 or WP_011473758.1 | -
Murein D,D-carboxypeptidase (murein5p4p) (periplasm) | H2O + Two linked disacharide pentapeptide and tetrapeptide murein units (uncrosslinked, middle of chain) -> D-Alanine + Two linked disacharide tetrapeptide murein units (uncrosslinked, middle of chain) | periplasm | 3.4.16.4 | WP_011473147.1 or WP_011473758.1 | -
Murein polymerizing transglycosylase 2 (three linked units) | Undecaprenyl-diphospho-N-acetylmuramoyl-(N-acetylglucosamine)-L-ala-D-glu-meso-2,6-diaminopimeloyl-D-ala-D-ala [cytosol] + Two linked disacharide pentapeptide murein units (uncrosslinked, middle of chain) [periplasm] -> H+ [cytosol] + Undecaprenyl diphosphate [cytosol] + Three linked disacharide pentapeptide murein units (uncrosslinked, middle of chain) [periplasm] | several | - | WP_011470981.1 or WP_011472990.1 or (WP_011471903.1 and WP_011472990.1) | -
Murein crosslinking transpeptidase 1A:(A2pm->D-ala) (periplasm) | Three linked disacharide pentapeptide murein units (uncrosslinked, middle of chain) -> 2 D-Alanine + Three disacharide linked murein units (pentapeptide crosslinked tetrapeptide (A2pm->D-ala) tetrapeptide corsslinked tetrapeptide (A2pm->D-ala)) (middle of chain) | periplasm | - | - | -
Murein D,D-carboxypeptidase (murein5px4px4p) (periplasm) | H2O + Three disacharide linked murein units (pentapeptide crosslinked tetrapeptide (A2pm->D-ala) tetrapeptide corsslinked tetrapeptide (A2pm->D-ala)) (middle of chain) -> D-Alanine + Three disacharide linked murein units (tetrapeptide crosslinked tetrapeptide (A2pm->D-ala) & tetrapeptide corsslinked tetrapeptide (A2pm->D-ala)) (middle of chain) | periplasm | 3.4.16.4 | WP_011473147.1 or WP_011473758.1 | -

Genes: WP_011473147.1, WP_011473758.1, WP_011470936.1, WP_011472641.1, WP_011472990.1, WP_011473296.1, WP_011471903.1, WP_011470981.1

Subsystem: Murein Biosynthesis